Cardiolipin Biosynthesis CL(12:0/14:1(9Z)/16:1(9Z)/22:1(9Z)) (PW006685)

Organism: Saccharomyces cerevisiae S288C
Source: YMDB

Reactions of these enzymes among the pathway's metabolites
1. PA(12:0/14:1(9Z)) + Hydrogen Ion + Cytidine triphosphate => Pyrophosphate + CDP-DG(12:0/14:1(9Z)); enzyme: Phosphatidate cytidylyltransferase (CDS1), Phosphatidate cytidylyltransferase, mitochondrial (TAM41)
2. CDP-DG(12:0/14:1(9Z)) + Glycerol 3-phosphate => PGP(16:0/16:0) + Hydrogen Ion + Cytidine monophosphate; enzyme: CDP-diacylglycerol--glycerol-3-phosphate 3-phosphatidyltransferase (PGS1)
3. PGP(16:0/16:0) + water => phosphate + PG(16:0/16:0); enzyme: Phosphatidylglycerophosphatase GEP4, mitochondrial (GEP4)
4. PG(16:0/16:0) + CDP-DG(16:1(9Z)/22:1(9Z)) => Cytidine monophosphate + Hydrogen Ion + CL(12:0/14:1(9Z)/16:1(9Z)/22:1(9Z)); enzyme: Cardiolipin synthase (CRD1)
5. CL(12:0/14:1(9Z)/16:1(9Z)/22:1(9Z)) => 1-MLCL(0:0/12:0/14:1(9Z)/16:1(9Z)); enzyme: Cld1p (N1P9W4)
6. 2-MLCL(12:0/14:1(9Z)/16:1(9Z)/0:0) => CL(12:0/14:1(9Z)/16:1(9Z)/22:1(9Z)); enzyme: Taz1p (N1NWI7)

Proteins
Probable 1-acyl-sn-glycerol-3-phosphate acyltransferase (SLC1, YDL052C, P33333); Glycerol-3-phosphate O-acyltransferase 1 (GPT1, YBL011W, P32784); Glycerol-3-phosphate O-acyltransferase 2 (GPT2, YKR067W, P36148); Lysophospholipid acyltransferase (ALE1, YOR175C, Q08548); CDP-diacylglycerol--glycerol-3-phosphate 3-phosphatidyltransferase (PGS1, YCL004W, P25578); Phosphatidate cytidylyltransferase (CDS1, YBR029C, P38221); Cardiolipin synthase (CRD1, YDL142C, Q07560); Lipase 5 (TGL5, YOR081C, Q12043); Lipase 4 (TGL4, YKR089C, P36165); Phosphatidylglycerophosphatase GEP4, mitochondrial (GEP4, YHR100C, P38812); Taz1p (N1NWI7); Cld1p (N1P9W4); Mitochondrial distribution and morphology protein 35 (MDM35, YKL053C-A, O60200); Mitochondrial distribution and morphology protein 10 (MDM10, YAL010C, P18409); Maintenance of mitochondrial morphology protein 1 (MMM1, YLL006W, P41800); Mitochondrial distribution and morphology protein 34 (MDM34, YGL219C, P53083); Phosphatidate cytidylyltransferase, mitochondrial (TAM41, YGR046W, P53230); Protein UPS1, mitochondrial (UPS1, YLR193C, Q05776); Lysophosphatidic acid:oleoyl-CoA acyltransferase 1 (LOA1, YPR139C, Q06508); Mitochondrial distribution and morphology protein 12 (MDM12, YOL009C, Q92328)

Metabolites
Coenzyme A; Glycerol 3-phosphate; Pyrophosphate; LPA(16:0/0:0); Cytidine triphosphate; Palmityl-CoA; Dihydroxyacetone phosphate; Cytidine monophosphate; NADPH; NADP; hexadec-2-enoyl-CoA; palmitoyl-CoA; hydron; water; phosphate; PA(16:0/16:1(9Z)); CL(12:0/14:1(9Z)/16:1(9Z)/22:1(9Z)); 1-MLCL(0:0/12:0/14:1(9Z)/16:1(9Z)); 2-MLCL(12:0/14:1(9Z)/16:1(9Z)/0:0); CDP-DG(12:0/14:1(9Z)); CDP-DG(16:1(9Z)/22:1(9Z)); PA(12:0/14:1(9Z)); PGP(16:0/16:0); PG(16:0/16:0); Glycerone phosphate